One subsystem of Path2Models BMID000000142567, a genome-scale metabolic model of Candidatus Liberibacter asiaticus str. gxpsy: 5 reactions and 8 genes.
The model assigns no subsystems; reactions are grouped by the KEGG pathway of their KEGG reaction, so a group may be only a fragment of its pathway. Arrows are two-way because the pipeline did not curate directions.

- H(+) + CoA + (3S)-3-hydroxy-3-methylglutaryl-CoA(5-) ⇌ acetoacetyl-CoA(4-) + H2O + acetyl-CoA(4-) in the intracellular. acetyl-CoA:acetoacetyl-CoA C-acetyltransferase (thioester-hydrolysing, carboxymethyl-forming) (EC 2.3.3.10, 4.1.3.5), encoded by WSI_04440.
- 2 H(+) + (S)-3-methyl-2-oxovalerate + Thiamine diphosphate ⇌ CO(2) + 2-Methyl-1-hydroxybutyl-TPP in the intracellular. R07603 (EC 1.2.4.4), encoded by WSI_02590 or WSI_04605.
- H(+) + [Dihydrolipoyllysine-residue (2-methylpropanoyl)transferase] S-(2-methylbutanoyl)dihydrolipoyllysine + Thiamine diphosphate ⇌ 2-Methyl-1-hydroxybutyl-TPP + Enzyme N6-(lipoyl)lysine in the intracellular. R07604 (EC 1.2.4.4), encoded by WSI_02590 or WSI_04605.
- H(+) + NADH(2-) + Enzyme N6-(lipoyl)lysine ⇌ dihydrolipoylprotein + NAD(+) in the intracellular. enzyme N6-(dihydrolipoyl)lysine:NAD+ oxidoreductase (EC 1.8.1.4), encoded by WSI_02590 or WSI_04605 or WSI_04595 or WSI_04600 or WSI_02595 or WSI_02600 or WSI_02605.
- dihydrolipoylprotein + 2-methylbutanoyl-CoA ⇌ CoA + [Dihydrolipoyllysine-residue (2-methylpropanoyl)transferase] S-(2-methylbutanoyl)dihydrolipoyllysine in the intracellular. (S)-2-methylbutanoyl-CoA:enzyme N6-(dihydrolipoyl)lysine S-(2-methylbutanoyl)transferase (EC 2.3.1.168), encoded by WSI_02590 or WSI_04605.

Genes: WSI_02590, WSI_04605, WSI_04595, WSI_04600, WSI_02595, WSI_02600, WSI_02605, WSI_04440

Subsystem: Valine, leucine and isoleucine degradation